One subsystem of SGB_010 (petemeng/metagenomics-best-practices), a genome-scale metabolic model of an organism or community that the file does not name: 4 reactions and 2 genes.

1. 5-Methyltetrahydrofolate:L-homocysteine S-methyltransferase, EC 2.1.1.13
   Homocysteine + 5-Methyltetrahydrofolate → L-Methionine + Tetrahydrofolate  (cytosol)
   Genes: SGB_010__k141_55803_9
   KEGG R00946; MetaNetX MNXR101481

2. 5,10-Methylenetetrahydrofolate:glycine hydroxymethyltransferase, EC 2.1.2.1
   H2O + Glycine + 5-10-Methylenetetrahydrofolate ⇌ L-Serine + Tetrahydrofolate  (cytosol)
   Genes: SGB_010__k141_19177_120
   KEGG R00945; MetaNetX MNXR100142

3. 5,10-methylenetetrahydromethanopterin:glycine hydroxymethyltransferase, EC 2.1.2.1
   L-Serine + H4MPT → H2O + Glycine + 5,10-Methylenetetrahydromethanopterin  (cytosol)
   Genes: SGB_010__k141_19177_120

4. 5-methyltetrahydropteroyltri-L-glutamate:L-selenohomocysteine Se-methyltransferase, EC 2.1.1.14
   5-Methyltetrahydropteroyltri-L-glutamate + Selenohomocysteine ⇌ Tetrahydropteroyltri-L-glutamate + Selenomethionine  (cytosol)
   Genes: SGB_010__k141_55803_9

Genes: SGB_010__k141_19177_120, SGB_010__k141_55803_9

Subsystem: folate transformations I